Transport in Homo sapiens (part 6 of 42)
Subsystem of ecHuman-isozyme (HanhanXioyoge/ECOMAP), a genome-scale metabolic model of Homo sapiens. It holds 8982 reactions and 651 genes.
The model file names no subsystems; reactions are grouped by the subsystem or pathway that their identifiers have in BiGG, VMH, KEGG or MetaCyc, so a group may be only a fragment of its pathway.

1061. MAR06030_EXP_6
   2-hydroxybutyrate [cytosol] + AKG [extracellular] → 2-hydroxybutyrate [extracellular] + AKG [cytosol]
   Genes: SLC16A4

1062. (reversible) (MAR06030_REV_EXP_7)
   2-hydroxybutyrate [extracellular] + AKG [cytosol] → 2-hydroxybutyrate [cytosol] + AKG [extracellular]
   Genes: SLC16A5

1063. MAR06030_EXP_7
   2-hydroxybutyrate [cytosol] + AKG [extracellular] → 2-hydroxybutyrate [extracellular] + AKG [cytosol]
   Genes: SLC16A5

1064. MAR06054_EXP_1
   (R)-3-hydroxybutanoate [cytosol] + 2-hydroxybutyrate [extracellular] → (R)-3-hydroxybutanoate [extracellular] + 2-hydroxybutyrate [cytosol]
   Genes: SLC16A8

1065. MAR05018_EXP_1
   (R)-3-hydroxybutanoate [extracellular] + H+ [extracellular] → (R)-3-hydroxybutanoate [cytosol] + H+ [cytosol]
   Genes: SLC16A8

1066. MAR05016
   (R)-3-hydroxybutanoate [cytosol] + H+ [cytosol] → (R)-3-hydroxybutanoate [mitochondria] + H+ [mitochondria]
   Genes: SLC16A1

1067. MAR05015
   (R)-3-hydroxybutanoate [mitochondria] + H+ [inner mitochondria] → (R)-3-hydroxybutanoate [cytosol] + H+ [mitochondria]

1068. MAR06021_EXP_1
   (R)-3-hydroxybutanoate [cytosol] + pyruvate [extracellular] → (R)-3-hydroxybutanoate [extracellular] + pyruvate [cytosol]
   Genes: SLC16A8

1069. MAR05018_EXP_2
   (R)-3-hydroxybutanoate [extracellular] + H+ [extracellular] → (R)-3-hydroxybutanoate [cytosol] + H+ [cytosol]
   Genes: SLC16A6

1070. MAR06021_EXP_2
   (R)-3-hydroxybutanoate [cytosol] + pyruvate [extracellular] → (R)-3-hydroxybutanoate [extracellular] + pyruvate [cytosol]
   Genes: SLC16A6

1071. MAR05018_EXP_3
   (R)-3-hydroxybutanoate [extracellular] + H+ [extracellular] → (R)-3-hydroxybutanoate [cytosol] + H+ [cytosol]
   Genes: SLC16A7

1072. MAR06021_EXP_3
   (R)-3-hydroxybutanoate [cytosol] + pyruvate [extracellular] → (R)-3-hydroxybutanoate [extracellular] + pyruvate [cytosol]
   Genes: SLC16A7

1073. MAR05018_EXP_4
   (R)-3-hydroxybutanoate [extracellular] + H+ [extracellular] → (R)-3-hydroxybutanoate [cytosol] + H+ [cytosol]
   Genes: SLC16A3

1074. MAR06021_EXP_4
   (R)-3-hydroxybutanoate [cytosol] + pyruvate [extracellular] → (R)-3-hydroxybutanoate [extracellular] + pyruvate [cytosol]
   Genes: SLC16A3

1075. MAR05018_EXP_5
   (R)-3-hydroxybutanoate [extracellular] + H+ [extracellular] → (R)-3-hydroxybutanoate [cytosol] + H+ [cytosol]
   Genes: SLC16A1

1076. MAR06021_EXP_5
   (R)-3-hydroxybutanoate [cytosol] + pyruvate [extracellular] → (R)-3-hydroxybutanoate [extracellular] + pyruvate [cytosol]
   Genes: SLC16A1

1077. MAR05018_EXP_6
   (R)-3-hydroxybutanoate [extracellular] + H+ [extracellular] → (R)-3-hydroxybutanoate [cytosol] + H+ [cytosol]
   Genes: SLC16A4

1078. MAR06021_EXP_6
   (R)-3-hydroxybutanoate [cytosol] + pyruvate [extracellular] → (R)-3-hydroxybutanoate [extracellular] + pyruvate [cytosol]
   Genes: SLC16A4

1079. MAR05018_EXP_7
   (R)-3-hydroxybutanoate [extracellular] + H+ [extracellular] → (R)-3-hydroxybutanoate [cytosol] + H+ [cytosol]
   Genes: SLC16A5

1080. MAR06021_EXP_7
   (R)-3-hydroxybutanoate [cytosol] + pyruvate [extracellular] → (R)-3-hydroxybutanoate [extracellular] + pyruvate [cytosol]
   Genes: SLC16A5

1081. (reversible) (MAR06021_REV_EXP_1)
   (R)-3-hydroxybutanoate [extracellular] + pyruvate [cytosol] → (R)-3-hydroxybutanoate [cytosol] + pyruvate [extracellular]
   Genes: SLC16A8

1082. MAR06029_EXP_1
   (R)-3-hydroxybutanoate [cytosol] + AKG [extracellular] → (R)-3-hydroxybutanoate [extracellular] + AKG [cytosol]
   Genes: SLC16A8

1083. (reversible) (MAR06021_REV_EXP_2)
   (R)-3-hydroxybutanoate [extracellular] + pyruvate [cytosol] → (R)-3-hydroxybutanoate [cytosol] + pyruvate [extracellular]
   Genes: SLC16A6

1084. MAR06029_EXP_2
   (R)-3-hydroxybutanoate [cytosol] + AKG [extracellular] → (R)-3-hydroxybutanoate [extracellular] + AKG [cytosol]
   Genes: SLC16A6

1085. (reversible) (MAR06021_REV_EXP_3)
   (R)-3-hydroxybutanoate [extracellular] + pyruvate [cytosol] → (R)-3-hydroxybutanoate [cytosol] + pyruvate [extracellular]
   Genes: SLC16A7

1086. MAR06029_EXP_3
   (R)-3-hydroxybutanoate [cytosol] + AKG [extracellular] → (R)-3-hydroxybutanoate [extracellular] + AKG [cytosol]
   Genes: SLC16A7

1087. (reversible) (MAR06021_REV_EXP_4)
   (R)-3-hydroxybutanoate [extracellular] + pyruvate [cytosol] → (R)-3-hydroxybutanoate [cytosol] + pyruvate [extracellular]
   Genes: SLC16A3

1088. MAR06029_EXP_4
   (R)-3-hydroxybutanoate [cytosol] + AKG [extracellular] → (R)-3-hydroxybutanoate [extracellular] + AKG [cytosol]
   Genes: SLC16A3

1089. (reversible) (MAR06021_REV_EXP_5)
   (R)-3-hydroxybutanoate [extracellular] + pyruvate [cytosol] → (R)-3-hydroxybutanoate [cytosol] + pyruvate [extracellular]
   Genes: SLC16A1

1090. MAR06029_EXP_5
   (R)-3-hydroxybutanoate [cytosol] + AKG [extracellular] → (R)-3-hydroxybutanoate [extracellular] + AKG [cytosol]
   Genes: SLC16A1

1091. (reversible) (MAR06021_REV_EXP_6)
   (R)-3-hydroxybutanoate [extracellular] + pyruvate [cytosol] → (R)-3-hydroxybutanoate [cytosol] + pyruvate [extracellular]
   Genes: SLC16A4

1092. MAR06029_EXP_6
   (R)-3-hydroxybutanoate [cytosol] + AKG [extracellular] → (R)-3-hydroxybutanoate [extracellular] + AKG [cytosol]
   Genes: SLC16A4

1093. (reversible) (MAR06021_REV_EXP_7)
   (R)-3-hydroxybutanoate [extracellular] + pyruvate [cytosol] → (R)-3-hydroxybutanoate [cytosol] + pyruvate [extracellular]
   Genes: SLC16A5

1094. MAR06029_EXP_7
   (R)-3-hydroxybutanoate [cytosol] + AKG [extracellular] → (R)-3-hydroxybutanoate [extracellular] + AKG [cytosol]
   Genes: SLC16A5

1095. (reversible) (MAR06029_REV_EXP_1)
   (R)-3-hydroxybutanoate [extracellular] + AKG [cytosol] → (R)-3-hydroxybutanoate [cytosol] + AKG [extracellular]
   Genes: SLC16A8

1096. MAR06036_EXP_1
   (R)-3-hydroxybutanoate [cytosol] + acetate [extracellular] → (R)-3-hydroxybutanoate [extracellular] + acetate [cytosol]
   Genes: SLC16A8

1097. (reversible) (MAR06029_REV_EXP_2)
   (R)-3-hydroxybutanoate [extracellular] + AKG [cytosol] → (R)-3-hydroxybutanoate [cytosol] + AKG [extracellular]
   Genes: SLC16A6

1098. MAR06036_EXP_2
   (R)-3-hydroxybutanoate [cytosol] + acetate [extracellular] → (R)-3-hydroxybutanoate [extracellular] + acetate [cytosol]
   Genes: SLC16A6

1099. (reversible) (MAR06029_REV_EXP_3)
   (R)-3-hydroxybutanoate [extracellular] + AKG [cytosol] → (R)-3-hydroxybutanoate [cytosol] + AKG [extracellular]
   Genes: SLC16A7

1100. MAR06036_EXP_3
   (R)-3-hydroxybutanoate [cytosol] + acetate [extracellular] → (R)-3-hydroxybutanoate [extracellular] + acetate [cytosol]
   Genes: SLC16A7

1101. (reversible) (MAR06029_REV_EXP_4)
   (R)-3-hydroxybutanoate [extracellular] + AKG [cytosol] → (R)-3-hydroxybutanoate [cytosol] + AKG [extracellular]
   Genes: SLC16A3

1102. MAR06036_EXP_4
   (R)-3-hydroxybutanoate [cytosol] + acetate [extracellular] → (R)-3-hydroxybutanoate [extracellular] + acetate [cytosol]
   Genes: SLC16A3

1103. (reversible) (MAR06029_REV_EXP_5)
   (R)-3-hydroxybutanoate [extracellular] + AKG [cytosol] → (R)-3-hydroxybutanoate [cytosol] + AKG [extracellular]
   Genes: SLC16A1

1104. MAR06036_EXP_5
   (R)-3-hydroxybutanoate [cytosol] + acetate [extracellular] → (R)-3-hydroxybutanoate [extracellular] + acetate [cytosol]
   Genes: SLC16A1

1105. (reversible) (MAR06029_REV_EXP_6)
   (R)-3-hydroxybutanoate [extracellular] + AKG [cytosol] → (R)-3-hydroxybutanoate [cytosol] + AKG [extracellular]
   Genes: SLC16A4

1106. MAR06036_EXP_6
   (R)-3-hydroxybutanoate [cytosol] + acetate [extracellular] → (R)-3-hydroxybutanoate [extracellular] + acetate [cytosol]
   Genes: SLC16A4

1107. (reversible) (MAR06029_REV_EXP_7)
   (R)-3-hydroxybutanoate [extracellular] + AKG [cytosol] → (R)-3-hydroxybutanoate [cytosol] + AKG [extracellular]
   Genes: SLC16A5

1108. MAR06036_EXP_7
   (R)-3-hydroxybutanoate [cytosol] + acetate [extracellular] → (R)-3-hydroxybutanoate [extracellular] + acetate [cytosol]
   Genes: SLC16A5

1109. (reversible) (MAR06036_REV_EXP_1)
   (R)-3-hydroxybutanoate [extracellular] + acetate [cytosol] → (R)-3-hydroxybutanoate [cytosol] + acetate [extracellular]
   Genes: SLC16A8

1110. MAR06041_EXP_1
   (R)-3-hydroxybutanoate [cytosol] + formate [extracellular] → (R)-3-hydroxybutanoate [extracellular] + formate [cytosol]
   Genes: SLC16A8

1111. (reversible) (MAR06036_REV_EXP_2)
   (R)-3-hydroxybutanoate [extracellular] + acetate [cytosol] → (R)-3-hydroxybutanoate [cytosol] + acetate [extracellular]
   Genes: SLC16A6

1112. MAR06041_EXP_2
   (R)-3-hydroxybutanoate [cytosol] + formate [extracellular] → (R)-3-hydroxybutanoate [extracellular] + formate [cytosol]
   Genes: SLC16A6

1113. (reversible) (MAR06036_REV_EXP_3)
   (R)-3-hydroxybutanoate [extracellular] + acetate [cytosol] → (R)-3-hydroxybutanoate [cytosol] + acetate [extracellular]
   Genes: SLC16A7

1114. MAR06041_EXP_3
   (R)-3-hydroxybutanoate [cytosol] + formate [extracellular] → (R)-3-hydroxybutanoate [extracellular] + formate [cytosol]
   Genes: SLC16A7

1115. (reversible) (MAR06036_REV_EXP_4)
   (R)-3-hydroxybutanoate [extracellular] + acetate [cytosol] → (R)-3-hydroxybutanoate [cytosol] + acetate [extracellular]
   Genes: SLC16A3

1116. MAR06041_EXP_4
   (R)-3-hydroxybutanoate [cytosol] + formate [extracellular] → (R)-3-hydroxybutanoate [extracellular] + formate [cytosol]
   Genes: SLC16A3

1117. (reversible) (MAR06036_REV_EXP_5)
   (R)-3-hydroxybutanoate [extracellular] + acetate [cytosol] → (R)-3-hydroxybutanoate [cytosol] + acetate [extracellular]
   Genes: SLC16A1

1118. MAR06041_EXP_5
   (R)-3-hydroxybutanoate [cytosol] + formate [extracellular] → (R)-3-hydroxybutanoate [extracellular] + formate [cytosol]
   Genes: SLC16A1

1119. (reversible) (MAR06036_REV_EXP_6)
   (R)-3-hydroxybutanoate [extracellular] + acetate [cytosol] → (R)-3-hydroxybutanoate [cytosol] + acetate [extracellular]
   Genes: SLC16A4

1120. MAR06041_EXP_6
   (R)-3-hydroxybutanoate [cytosol] + formate [extracellular] → (R)-3-hydroxybutanoate [extracellular] + formate [cytosol]
   Genes: SLC16A4

1121. (reversible) (MAR06036_REV_EXP_7)
   (R)-3-hydroxybutanoate [extracellular] + acetate [cytosol] → (R)-3-hydroxybutanoate [cytosol] + acetate [extracellular]
   Genes: SLC16A5

1122. MAR06041_EXP_7
   (R)-3-hydroxybutanoate [cytosol] + formate [extracellular] → (R)-3-hydroxybutanoate [extracellular] + formate [cytosol]
   Genes: SLC16A5

1123. (reversible) (MAR06041_REV_EXP_1)
   (R)-3-hydroxybutanoate [extracellular] + formate [cytosol] → (R)-3-hydroxybutanoate [cytosol] + formate [extracellular]
   Genes: SLC16A8

1124. MAR06045_EXP_1
   (R)-3-hydroxybutanoate [cytosol] + propanoate [extracellular] → (R)-3-hydroxybutanoate [extracellular] + propanoate [cytosol]
   Genes: SLC16A8

1125. (reversible) (MAR06041_REV_EXP_2)
   (R)-3-hydroxybutanoate [extracellular] + formate [cytosol] → (R)-3-hydroxybutanoate [cytosol] + formate [extracellular]
   Genes: SLC16A6

1126. MAR06045_EXP_2
   (R)-3-hydroxybutanoate [cytosol] + propanoate [extracellular] → (R)-3-hydroxybutanoate [extracellular] + propanoate [cytosol]
   Genes: SLC16A6

1127. (reversible) (MAR06041_REV_EXP_3)
   (R)-3-hydroxybutanoate [extracellular] + formate [cytosol] → (R)-3-hydroxybutanoate [cytosol] + formate [extracellular]
   Genes: SLC16A7

1128. MAR06045_EXP_3
   (R)-3-hydroxybutanoate [cytosol] + propanoate [extracellular] → (R)-3-hydroxybutanoate [extracellular] + propanoate [cytosol]
   Genes: SLC16A7

1129. (reversible) (MAR06041_REV_EXP_4)
   (R)-3-hydroxybutanoate [extracellular] + formate [cytosol] → (R)-3-hydroxybutanoate [cytosol] + formate [extracellular]
   Genes: SLC16A3

1130. MAR06045_EXP_4
   (R)-3-hydroxybutanoate [cytosol] + propanoate [extracellular] → (R)-3-hydroxybutanoate [extracellular] + propanoate [cytosol]
   Genes: SLC16A3

1131. (reversible) (MAR06041_REV_EXP_5)
   (R)-3-hydroxybutanoate [extracellular] + formate [cytosol] → (R)-3-hydroxybutanoate [cytosol] + formate [extracellular]
   Genes: SLC16A1

1132. MAR06045_EXP_5
   (R)-3-hydroxybutanoate [cytosol] + propanoate [extracellular] → (R)-3-hydroxybutanoate [extracellular] + propanoate [cytosol]
   Genes: SLC16A1

1133. (reversible) (MAR06041_REV_EXP_6)
   (R)-3-hydroxybutanoate [extracellular] + formate [cytosol] → (R)-3-hydroxybutanoate [cytosol] + formate [extracellular]
   Genes: SLC16A4

1134. MAR06045_EXP_6
   (R)-3-hydroxybutanoate [cytosol] + propanoate [extracellular] → (R)-3-hydroxybutanoate [extracellular] + propanoate [cytosol]
   Genes: SLC16A4

1135. (reversible) (MAR06041_REV_EXP_7)
   (R)-3-hydroxybutanoate [extracellular] + formate [cytosol] → (R)-3-hydroxybutanoate [cytosol] + formate [extracellular]
   Genes: SLC16A5

1136. MAR06045_EXP_7
   (R)-3-hydroxybutanoate [cytosol] + propanoate [extracellular] → (R)-3-hydroxybutanoate [extracellular] + propanoate [cytosol]
   Genes: SLC16A5

1137. (reversible) (MAR06045_REV_EXP_1)
   (R)-3-hydroxybutanoate [extracellular] + propanoate [cytosol] → (R)-3-hydroxybutanoate [cytosol] + propanoate [extracellular]
   Genes: SLC16A8

1138. MAR06047_EXP_1
   (R)-3-hydroxybutanoate [cytosol] + acetoacetate [extracellular] → (R)-3-hydroxybutanoate [extracellular] + acetoacetate [cytosol]
   Genes: SLC16A8

1139. (reversible) (MAR06045_REV_EXP_2)
   (R)-3-hydroxybutanoate [extracellular] + propanoate [cytosol] → (R)-3-hydroxybutanoate [cytosol] + propanoate [extracellular]
   Genes: SLC16A6

1140. MAR06047_EXP_2
   (R)-3-hydroxybutanoate [cytosol] + acetoacetate [extracellular] → (R)-3-hydroxybutanoate [extracellular] + acetoacetate [cytosol]
   Genes: SLC16A6

1141. (reversible) (MAR06045_REV_EXP_3)
   (R)-3-hydroxybutanoate [extracellular] + propanoate [cytosol] → (R)-3-hydroxybutanoate [cytosol] + propanoate [extracellular]
   Genes: SLC16A7

1142. MAR06047_EXP_3
   (R)-3-hydroxybutanoate [cytosol] + acetoacetate [extracellular] → (R)-3-hydroxybutanoate [extracellular] + acetoacetate [cytosol]
   Genes: SLC16A7

1143. (reversible) (MAR06045_REV_EXP_4)
   (R)-3-hydroxybutanoate [extracellular] + propanoate [cytosol] → (R)-3-hydroxybutanoate [cytosol] + propanoate [extracellular]
   Genes: SLC16A3

1144. MAR06047_EXP_4
   (R)-3-hydroxybutanoate [cytosol] + acetoacetate [extracellular] → (R)-3-hydroxybutanoate [extracellular] + acetoacetate [cytosol]
   Genes: SLC16A3

1145. (reversible) (MAR06045_REV_EXP_5)
   (R)-3-hydroxybutanoate [extracellular] + propanoate [cytosol] → (R)-3-hydroxybutanoate [cytosol] + propanoate [extracellular]
   Genes: SLC16A1

1146. MAR06047_EXP_5
   (R)-3-hydroxybutanoate [cytosol] + acetoacetate [extracellular] → (R)-3-hydroxybutanoate [extracellular] + acetoacetate [cytosol]
   Genes: SLC16A1

1147. (reversible) (MAR06045_REV_EXP_6)
   (R)-3-hydroxybutanoate [extracellular] + propanoate [cytosol] → (R)-3-hydroxybutanoate [cytosol] + propanoate [extracellular]
   Genes: SLC16A4

1148. MAR06047_EXP_6
   (R)-3-hydroxybutanoate [cytosol] + acetoacetate [extracellular] → (R)-3-hydroxybutanoate [extracellular] + acetoacetate [cytosol]
   Genes: SLC16A4

1149. (reversible) (MAR06045_REV_EXP_7)
   (R)-3-hydroxybutanoate [extracellular] + propanoate [cytosol] → (R)-3-hydroxybutanoate [cytosol] + propanoate [extracellular]
   Genes: SLC16A5

1150. MAR06047_EXP_7
   (R)-3-hydroxybutanoate [cytosol] + acetoacetate [extracellular] → (R)-3-hydroxybutanoate [extracellular] + acetoacetate [cytosol]
   Genes: SLC16A5

1151. (reversible) (MAR06047_REV_EXP_1)
   (R)-3-hydroxybutanoate [extracellular] + acetoacetate [cytosol] → (R)-3-hydroxybutanoate [cytosol] + acetoacetate [extracellular]
   Genes: SLC16A8

1152. MAR06050_EXP_1
   (R)-3-hydroxybutanoate [cytosol] + L-lactate [extracellular] → (R)-3-hydroxybutanoate [extracellular] + L-lactate [cytosol]
   Genes: SLC16A8

1153. (reversible) (MAR06047_REV_EXP_2)
   (R)-3-hydroxybutanoate [extracellular] + acetoacetate [cytosol] → (R)-3-hydroxybutanoate [cytosol] + acetoacetate [extracellular]
   Genes: SLC16A6

1154. MAR06050_EXP_2
   (R)-3-hydroxybutanoate [cytosol] + L-lactate [extracellular] → (R)-3-hydroxybutanoate [extracellular] + L-lactate [cytosol]
   Genes: SLC16A6

1155. (reversible) (MAR06047_REV_EXP_3)
   (R)-3-hydroxybutanoate [extracellular] + acetoacetate [cytosol] → (R)-3-hydroxybutanoate [cytosol] + acetoacetate [extracellular]
   Genes: SLC16A7

1156. MAR06050_EXP_3
   (R)-3-hydroxybutanoate [cytosol] + L-lactate [extracellular] → (R)-3-hydroxybutanoate [extracellular] + L-lactate [cytosol]
   Genes: SLC16A7

1157. (reversible) (MAR06047_REV_EXP_4)
   (R)-3-hydroxybutanoate [extracellular] + acetoacetate [cytosol] → (R)-3-hydroxybutanoate [cytosol] + acetoacetate [extracellular]
   Genes: SLC16A3

1158. MAR06050_EXP_4
   (R)-3-hydroxybutanoate [cytosol] + L-lactate [extracellular] → (R)-3-hydroxybutanoate [extracellular] + L-lactate [cytosol]
   Genes: SLC16A3

1159. (reversible) (MAR06047_REV_EXP_5)
   (R)-3-hydroxybutanoate [extracellular] + acetoacetate [cytosol] → (R)-3-hydroxybutanoate [cytosol] + acetoacetate [extracellular]
   Genes: SLC16A1

1160. MAR06050_EXP_5
   (R)-3-hydroxybutanoate [cytosol] + L-lactate [extracellular] → (R)-3-hydroxybutanoate [extracellular] + L-lactate [cytosol]
   Genes: SLC16A1

1161. (reversible) (MAR06047_REV_EXP_6)
   (R)-3-hydroxybutanoate [extracellular] + acetoacetate [cytosol] → (R)-3-hydroxybutanoate [cytosol] + acetoacetate [extracellular]
   Genes: SLC16A4

1162. MAR06050_EXP_6
   (R)-3-hydroxybutanoate [cytosol] + L-lactate [extracellular] → (R)-3-hydroxybutanoate [extracellular] + L-lactate [cytosol]
   Genes: SLC16A4

1163. (reversible) (MAR06047_REV_EXP_7)
   (R)-3-hydroxybutanoate [extracellular] + acetoacetate [cytosol] → (R)-3-hydroxybutanoate [cytosol] + acetoacetate [extracellular]
   Genes: SLC16A5

1164. MAR06050_EXP_7
   (R)-3-hydroxybutanoate [cytosol] + L-lactate [extracellular] → (R)-3-hydroxybutanoate [extracellular] + L-lactate [cytosol]
   Genes: SLC16A5

1165. (reversible) (MAR06050_REV_EXP_1)
   (R)-3-hydroxybutanoate [extracellular] + L-lactate [cytosol] → (R)-3-hydroxybutanoate [cytosol] + L-lactate [extracellular]
   Genes: SLC16A8

1166. MAR06052_EXP_1
   (R)-3-hydroxybutanoate [cytosol] + butyrate [extracellular] → (R)-3-hydroxybutanoate [extracellular] + butyrate [cytosol]
   Genes: SLC16A8

1167. (reversible) (MAR06050_REV_EXP_2)
   (R)-3-hydroxybutanoate [extracellular] + L-lactate [cytosol] → (R)-3-hydroxybutanoate [cytosol] + L-lactate [extracellular]
   Genes: SLC16A6

1168. MAR06052_EXP_2
   (R)-3-hydroxybutanoate [cytosol] + butyrate [extracellular] → (R)-3-hydroxybutanoate [extracellular] + butyrate [cytosol]
   Genes: SLC16A6

1169. (reversible) (MAR06050_REV_EXP_3)
   (R)-3-hydroxybutanoate [extracellular] + L-lactate [cytosol] → (R)-3-hydroxybutanoate [cytosol] + L-lactate [extracellular]
   Genes: SLC16A7

1170. MAR06052_EXP_3
   (R)-3-hydroxybutanoate [cytosol] + butyrate [extracellular] → (R)-3-hydroxybutanoate [extracellular] + butyrate [cytosol]
   Genes: SLC16A7

1171. (reversible) (MAR06050_REV_EXP_4)
   (R)-3-hydroxybutanoate [extracellular] + L-lactate [cytosol] → (R)-3-hydroxybutanoate [cytosol] + L-lactate [extracellular]
   Genes: SLC16A3

1172. MAR06052_EXP_4
   (R)-3-hydroxybutanoate [cytosol] + butyrate [extracellular] → (R)-3-hydroxybutanoate [extracellular] + butyrate [cytosol]
   Genes: SLC16A3

1173. (reversible) (MAR06050_REV_EXP_5)
   (R)-3-hydroxybutanoate [extracellular] + L-lactate [cytosol] → (R)-3-hydroxybutanoate [cytosol] + L-lactate [extracellular]
   Genes: SLC16A1

1174. MAR06052_EXP_5
   (R)-3-hydroxybutanoate [cytosol] + butyrate [extracellular] → (R)-3-hydroxybutanoate [extracellular] + butyrate [cytosol]
   Genes: SLC16A1

1175. (reversible) (MAR06050_REV_EXP_6)
   (R)-3-hydroxybutanoate [extracellular] + L-lactate [cytosol] → (R)-3-hydroxybutanoate [cytosol] + L-lactate [extracellular]
   Genes: SLC16A4

1176. MAR06052_EXP_6
   (R)-3-hydroxybutanoate [cytosol] + butyrate [extracellular] → (R)-3-hydroxybutanoate [extracellular] + butyrate [cytosol]
   Genes: SLC16A4

1177. (reversible) (MAR06050_REV_EXP_7)
   (R)-3-hydroxybutanoate [extracellular] + L-lactate [cytosol] → (R)-3-hydroxybutanoate [cytosol] + L-lactate [extracellular]
   Genes: SLC16A5

1178. MAR06052_EXP_7
   (R)-3-hydroxybutanoate [cytosol] + butyrate [extracellular] → (R)-3-hydroxybutanoate [extracellular] + butyrate [cytosol]
   Genes: SLC16A5

1179. (reversible) (MAR06052_REV_EXP_1)
   (R)-3-hydroxybutanoate [extracellular] + butyrate [cytosol] → (R)-3-hydroxybutanoate [cytosol] + butyrate [extracellular]
   Genes: SLC16A8

1180. MAR06053_EXP_1
   (R)-3-hydroxybutanoate [cytosol] + retinoate [extracellular] → (R)-3-hydroxybutanoate [extracellular] + retinoate [cytosol]
   Genes: SLC16A8

1181. (reversible) (MAR06052_REV_EXP_2)
   (R)-3-hydroxybutanoate [extracellular] + butyrate [cytosol] → (R)-3-hydroxybutanoate [cytosol] + butyrate [extracellular]
   Genes: SLC16A6

1182. MAR06053_EXP_2
   (R)-3-hydroxybutanoate [cytosol] + retinoate [extracellular] → (R)-3-hydroxybutanoate [extracellular] + retinoate [cytosol]
   Genes: SLC16A6

1183. (reversible) (MAR06052_REV_EXP_3)
   (R)-3-hydroxybutanoate [extracellular] + butyrate [cytosol] → (R)-3-hydroxybutanoate [cytosol] + butyrate [extracellular]
   Genes: SLC16A7

1184. MAR06053_EXP_3
   (R)-3-hydroxybutanoate [cytosol] + retinoate [extracellular] → (R)-3-hydroxybutanoate [extracellular] + retinoate [cytosol]
   Genes: SLC16A7

1185. (reversible) (MAR06052_REV_EXP_4)
   (R)-3-hydroxybutanoate [extracellular] + butyrate [cytosol] → (R)-3-hydroxybutanoate [cytosol] + butyrate [extracellular]
   Genes: SLC16A3

1186. MAR06053_EXP_4
   (R)-3-hydroxybutanoate [cytosol] + retinoate [extracellular] → (R)-3-hydroxybutanoate [extracellular] + retinoate [cytosol]
   Genes: SLC16A3

1187. (reversible) (MAR06052_REV_EXP_5)
   (R)-3-hydroxybutanoate [extracellular] + butyrate [cytosol] → (R)-3-hydroxybutanoate [cytosol] + butyrate [extracellular]
   Genes: SLC16A1

1188. MAR06053_EXP_5
   (R)-3-hydroxybutanoate [cytosol] + retinoate [extracellular] → (R)-3-hydroxybutanoate [extracellular] + retinoate [cytosol]
   Genes: SLC16A1

1189. (reversible) (MAR06052_REV_EXP_6)
   (R)-3-hydroxybutanoate [extracellular] + butyrate [cytosol] → (R)-3-hydroxybutanoate [cytosol] + butyrate [extracellular]
   Genes: SLC16A4

1190. MAR06053_EXP_6
   (R)-3-hydroxybutanoate [cytosol] + retinoate [extracellular] → (R)-3-hydroxybutanoate [extracellular] + retinoate [cytosol]
   Genes: SLC16A4

1191. (reversible) (MAR06052_REV_EXP_7)
   (R)-3-hydroxybutanoate [extracellular] + butyrate [cytosol] → (R)-3-hydroxybutanoate [cytosol] + butyrate [extracellular]
   Genes: SLC16A5

1192. MAR06053_EXP_7
   (R)-3-hydroxybutanoate [cytosol] + retinoate [extracellular] → (R)-3-hydroxybutanoate [extracellular] + retinoate [cytosol]
   Genes: SLC16A5

1193. (reversible) (MAR06053_REV_EXP_1)
   (R)-3-hydroxybutanoate [extracellular] + retinoate [cytosol] → (R)-3-hydroxybutanoate [cytosol] + retinoate [extracellular]
   Genes: SLC16A8

1194. MAR06054_EXP_2
   (R)-3-hydroxybutanoate [cytosol] + 2-hydroxybutyrate [extracellular] → (R)-3-hydroxybutanoate [extracellular] + 2-hydroxybutyrate [cytosol]
   Genes: SLC16A6

1195. (reversible) (MAR06053_REV_EXP_2)
   (R)-3-hydroxybutanoate [extracellular] + retinoate [cytosol] → (R)-3-hydroxybutanoate [cytosol] + retinoate [extracellular]
   Genes: SLC16A6

1196. MAR06054_EXP_3
   (R)-3-hydroxybutanoate [cytosol] + 2-hydroxybutyrate [extracellular] → (R)-3-hydroxybutanoate [extracellular] + 2-hydroxybutyrate [cytosol]
   Genes: SLC16A7

1197. (reversible) (MAR06053_REV_EXP_3)
   (R)-3-hydroxybutanoate [extracellular] + retinoate [cytosol] → (R)-3-hydroxybutanoate [cytosol] + retinoate [extracellular]
   Genes: SLC16A7

1198. MAR06054_EXP_4
   (R)-3-hydroxybutanoate [cytosol] + 2-hydroxybutyrate [extracellular] → (R)-3-hydroxybutanoate [extracellular] + 2-hydroxybutyrate [cytosol]
   Genes: SLC16A3

1199. (reversible) (MAR06053_REV_EXP_4)
   (R)-3-hydroxybutanoate [extracellular] + retinoate [cytosol] → (R)-3-hydroxybutanoate [cytosol] + retinoate [extracellular]
   Genes: SLC16A3

1200. MAR06054_EXP_5
   (R)-3-hydroxybutanoate [cytosol] + 2-hydroxybutyrate [extracellular] → (R)-3-hydroxybutanoate [extracellular] + 2-hydroxybutyrate [cytosol]
   Genes: SLC16A1

1201. (reversible) (MAR06053_REV_EXP_5)
   (R)-3-hydroxybutanoate [extracellular] + retinoate [cytosol] → (R)-3-hydroxybutanoate [cytosol] + retinoate [extracellular]
   Genes: SLC16A1

1202. MAR06054_EXP_6
   (R)-3-hydroxybutanoate [cytosol] + 2-hydroxybutyrate [extracellular] → (R)-3-hydroxybutanoate [extracellular] + 2-hydroxybutyrate [cytosol]
   Genes: SLC16A4

1203. (reversible) (MAR06053_REV_EXP_6)
   (R)-3-hydroxybutanoate [extracellular] + retinoate [cytosol] → (R)-3-hydroxybutanoate [cytosol] + retinoate [extracellular]
   Genes: SLC16A4

1204. MAR06054_EXP_7
   (R)-3-hydroxybutanoate [cytosol] + 2-hydroxybutyrate [extracellular] → (R)-3-hydroxybutanoate [extracellular] + 2-hydroxybutyrate [cytosol]
   Genes: SLC16A5

1205. (reversible) (MAR06053_REV_EXP_7)
   (R)-3-hydroxybutanoate [extracellular] + retinoate [cytosol] → (R)-3-hydroxybutanoate [cytosol] + retinoate [extracellular]
   Genes: SLC16A5

1206. MAR06005_EXP_1
   acetoacetate [cytosol] + retinoate [extracellular] → acetoacetate [extracellular] + retinoate [cytosol]
   Genes: SLC16A8

1207. MAR04976_EXP_1
   acetoacetate [extracellular] + H+ [extracellular] → acetoacetate [cytosol] + H+ [cytosol]
   Genes: SLC16A8

1208. Acetoacetate Intracellular Transport Unknown Mechanism (MAR00056), EC 2.3.1.16
   acetoacetate [cytosol] ⇌ acetoacetate [peroxisome]

1209. MAR04977
   acetoacetate [cytosol] + H+ [cytosol] → acetoacetate [mitochondria] + H+ [mitochondria]
   Genes: SLC16A1

1210. (reversible) (MAR05426_REV)
   acetoacetate [mitochondria] + pyruvate [cytosol] → acetoacetate [cytosol] + pyruvate [mitochondria]

1211. MAR05426
   acetoacetate [cytosol] + pyruvate [mitochondria] → acetoacetate [mitochondria] + pyruvate [cytosol]

1212. MAR04926_EXP_1
   H+ [cytosol] + pyruvate [cytosol] → H+ [mitochondria] + pyruvate [mitochondria]
   Genes: MPC1 and MPC2

1213. MAR04926_EXP_2
   H+ [cytosol] + pyruvate [cytosol] → H+ [mitochondria] + pyruvate [mitochondria]
   Genes: MPC1L and MPC2

1214. MAR04930_EXP_1
   H+ [cytosol] + pyruvate [cytosol] → H+ [peroxisome] + pyruvate [peroxisome]
   Genes: SLC16A8

1215. (reversible) (MAR04930_REV_EXP_1)
   H+ [peroxisome] + pyruvate [peroxisome] → H+ [cytosol] + pyruvate [cytosol]
   Genes: SLC16A8

1216. MAR04930_EXP_2
   H+ [cytosol] + pyruvate [cytosol] → H+ [peroxisome] + pyruvate [peroxisome]
   Genes: SLC16A6

1217. (reversible) (MAR04930_REV_EXP_2)
   H+ [peroxisome] + pyruvate [peroxisome] → H+ [cytosol] + pyruvate [cytosol]
   Genes: SLC16A6

1218. MAR04930_EXP_3
   H+ [cytosol] + pyruvate [cytosol] → H+ [peroxisome] + pyruvate [peroxisome]
   Genes: SLC16A7

1219. (reversible) (MAR04930_REV_EXP_3)
   H+ [peroxisome] + pyruvate [peroxisome] → H+ [cytosol] + pyruvate [cytosol]
   Genes: SLC16A7

1220. MAR04930_EXP_4
   H+ [cytosol] + pyruvate [cytosol] → H+ [peroxisome] + pyruvate [peroxisome]
   Genes: SLC16A3

1221. (reversible) (MAR04930_REV_EXP_4)
   H+ [peroxisome] + pyruvate [peroxisome] → H+ [cytosol] + pyruvate [cytosol]
   Genes: SLC16A3

1222. MAR04930_EXP_5
   H+ [cytosol] + pyruvate [cytosol] → H+ [peroxisome] + pyruvate [peroxisome]
   Genes: SLC16A1

1223. (reversible) (MAR04930_REV_EXP_5)
   H+ [peroxisome] + pyruvate [peroxisome] → H+ [cytosol] + pyruvate [cytosol]
   Genes: SLC16A1

1224. MAR04930_EXP_6
   H+ [cytosol] + pyruvate [cytosol] → H+ [peroxisome] + pyruvate [peroxisome]
   Genes: SLC16A4

1225. (reversible) (MAR04930_REV_EXP_6)
   H+ [peroxisome] + pyruvate [peroxisome] → H+ [cytosol] + pyruvate [cytosol]
   Genes: SLC16A4

1226. MAR04930_EXP_7
   H+ [cytosol] + pyruvate [cytosol] → H+ [peroxisome] + pyruvate [peroxisome]
   Genes: SLC16A5

1227. (reversible) (MAR04930_REV_EXP_7)
   H+ [peroxisome] + pyruvate [peroxisome] → H+ [cytosol] + pyruvate [cytosol]
   Genes: SLC16A5

1228. (reversible) (MAR06000_REV_EXP_1)
   acetoacetate [extracellular] + pyruvate [cytosol] → acetoacetate [cytosol] + pyruvate [extracellular]
   Genes: SLC16A8

1229. MAR06000_EXP_1
   acetoacetate [cytosol] + pyruvate [extracellular] → acetoacetate [extracellular] + pyruvate [cytosol]
   Genes: SLC16A8

1230. MAR04976_EXP_2
   acetoacetate [extracellular] + H+ [extracellular] → acetoacetate [cytosol] + H+ [cytosol]
   Genes: SLC16A6

1231. MAR06000_EXP_2
   acetoacetate [cytosol] + pyruvate [extracellular] → acetoacetate [extracellular] + pyruvate [cytosol]
   Genes: SLC16A6

1232. MAR04976_EXP_3
   acetoacetate [extracellular] + H+ [extracellular] → acetoacetate [cytosol] + H+ [cytosol]
   Genes: SLC16A7

1233. MAR06000_EXP_3
   acetoacetate [cytosol] + pyruvate [extracellular] → acetoacetate [extracellular] + pyruvate [cytosol]
   Genes: SLC16A7

1234. MAR04976_EXP_4
   acetoacetate [extracellular] + H+ [extracellular] → acetoacetate [cytosol] + H+ [cytosol]
   Genes: SLC16A3

1235. MAR06000_EXP_4
   acetoacetate [cytosol] + pyruvate [extracellular] → acetoacetate [extracellular] + pyruvate [cytosol]
   Genes: SLC16A3

1236. MAR04976_EXP_5
   acetoacetate [extracellular] + H+ [extracellular] → acetoacetate [cytosol] + H+ [cytosol]
   Genes: SLC16A1

1237. MAR06000_EXP_5
   acetoacetate [cytosol] + pyruvate [extracellular] → acetoacetate [extracellular] + pyruvate [cytosol]
   Genes: SLC16A1

1238. MAR04976_EXP_6
   acetoacetate [extracellular] + H+ [extracellular] → acetoacetate [cytosol] + H+ [cytosol]
   Genes: SLC16A4

1239. MAR06000_EXP_6
   acetoacetate [cytosol] + pyruvate [extracellular] → acetoacetate [extracellular] + pyruvate [cytosol]
   Genes: SLC16A4

1240. MAR04976_EXP_7
   acetoacetate [extracellular] + H+ [extracellular] → acetoacetate [cytosol] + H+ [cytosol]
   Genes: SLC16A5

1241. MAR06000_EXP_7
   acetoacetate [cytosol] + pyruvate [extracellular] → acetoacetate [extracellular] + pyruvate [cytosol]
   Genes: SLC16A5

1242. (reversible) (MAR06000_REV_EXP_2)
   acetoacetate [extracellular] + pyruvate [cytosol] → acetoacetate [cytosol] + pyruvate [extracellular]
   Genes: SLC16A6

1243. (reversible) (MAR06001_REV_EXP_1)
   acetate [extracellular] + acetoacetate [cytosol] → acetate [cytosol] + acetoacetate [extracellular]
   Genes: SLC16A8

1244. MAR06015_EXP_1
   acetate [cytosol] + pyruvate [extracellular] → acetate [extracellular] + pyruvate [cytosol]
   Genes: SLC16A8

1245. MAR04935_EXP_7
   acetate [extracellular] + H+ [extracellular] → acetate [cytosol] + H+ [cytosol]
   Genes: SLC16A5

1246. MAR06015_EXP_2
   acetate [cytosol] + pyruvate [extracellular] → acetate [extracellular] + pyruvate [cytosol]
   Genes: SLC16A6

1247. (reversible) (MAR06001_REV_EXP_2)
   acetate [extracellular] + acetoacetate [cytosol] → acetate [cytosol] + acetoacetate [extracellular]
   Genes: SLC16A6

1248. MAR06015_EXP_3
   acetate [cytosol] + pyruvate [extracellular] → acetate [extracellular] + pyruvate [cytosol]
   Genes: SLC16A7

1249. (reversible) (MAR06001_REV_EXP_3)
   acetate [extracellular] + acetoacetate [cytosol] → acetate [cytosol] + acetoacetate [extracellular]
   Genes: SLC16A7

1250. MAR06015_EXP_4
   acetate [cytosol] + pyruvate [extracellular] → acetate [extracellular] + pyruvate [cytosol]
   Genes: SLC16A3

1251. (reversible) (MAR06001_REV_EXP_4)
   acetate [extracellular] + acetoacetate [cytosol] → acetate [cytosol] + acetoacetate [extracellular]
   Genes: SLC16A3

1252. MAR06015_EXP_5
   acetate [cytosol] + pyruvate [extracellular] → acetate [extracellular] + pyruvate [cytosol]
   Genes: SLC16A1

1253. (reversible) (MAR06001_REV_EXP_5)
   acetate [extracellular] + acetoacetate [cytosol] → acetate [cytosol] + acetoacetate [extracellular]
   Genes: SLC16A1

1254. MAR06015_EXP_6
   acetate [cytosol] + pyruvate [extracellular] → acetate [extracellular] + pyruvate [cytosol]
   Genes: SLC16A4

1255. (reversible) (MAR06001_REV_EXP_6)
   acetate [extracellular] + acetoacetate [cytosol] → acetate [cytosol] + acetoacetate [extracellular]
   Genes: SLC16A4

1256. MAR06015_EXP_7
   acetate [cytosol] + pyruvate [extracellular] → acetate [extracellular] + pyruvate [cytosol]
   Genes: SLC16A5

1257. (reversible) (MAR06001_REV_EXP_7)
   acetate [extracellular] + acetoacetate [cytosol] → acetate [cytosol] + acetoacetate [extracellular]
   Genes: SLC16A5

1258. (reversible) (MAR06022_REV_EXP_1)
   acetate [cytosol] + AKG [extracellular] → acetate [extracellular] + AKG [cytosol]
   Genes: SLC16A8

1259. (reversible) (MAR06015_REV_EXP_1)
   acetate [extracellular] + pyruvate [cytosol] → acetate [cytosol] + pyruvate [extracellular]
   Genes: SLC16A8

1260. (reversible) (MAR06022_REV_EXP_2)
   acetate [cytosol] + AKG [extracellular] → acetate [extracellular] + AKG [cytosol]
   Genes: SLC16A6

1261. (reversible) (MAR06015_REV_EXP_2)
   acetate [extracellular] + pyruvate [cytosol] → acetate [cytosol] + pyruvate [extracellular]
   Genes: SLC16A6

1262. (reversible) (MAR06022_REV_EXP_3)
   acetate [cytosol] + AKG [extracellular] → acetate [extracellular] + AKG [cytosol]
   Genes: SLC16A7

1263. (reversible) (MAR06015_REV_EXP_3)
   acetate [extracellular] + pyruvate [cytosol] → acetate [cytosol] + pyruvate [extracellular]
   Genes: SLC16A7

1264. (reversible) (MAR06022_REV_EXP_4)
   acetate [cytosol] + AKG [extracellular] → acetate [extracellular] + AKG [cytosol]
   Genes: SLC16A3

1265. (reversible) (MAR06015_REV_EXP_4)
   acetate [extracellular] + pyruvate [cytosol] → acetate [cytosol] + pyruvate [extracellular]
   Genes: SLC16A3

1266. (reversible) (MAR06022_REV_EXP_5)
   acetate [cytosol] + AKG [extracellular] → acetate [extracellular] + AKG [cytosol]
   Genes: SLC16A1

1267. (reversible) (MAR06015_REV_EXP_5)
   acetate [extracellular] + pyruvate [cytosol] → acetate [cytosol] + pyruvate [extracellular]
   Genes: SLC16A1

1268. (reversible) (MAR06022_REV_EXP_6)
   acetate [cytosol] + AKG [extracellular] → acetate [extracellular] + AKG [cytosol]
   Genes: SLC16A4

1269. (reversible) (MAR06015_REV_EXP_6)
   acetate [extracellular] + pyruvate [cytosol] → acetate [cytosol] + pyruvate [extracellular]
   Genes: SLC16A4

1270. (reversible) (MAR06022_REV_EXP_7)
   acetate [cytosol] + AKG [extracellular] → acetate [extracellular] + AKG [cytosol]
   Genes: SLC16A5

1271. (reversible) (MAR06015_REV_EXP_7)
   acetate [extracellular] + pyruvate [cytosol] → acetate [cytosol] + pyruvate [extracellular]
   Genes: SLC16A5

1272. MAR06031_EXP_1
   acetate [cytosol] + formate [extracellular] → acetate [extracellular] + formate [cytosol]
   Genes: SLC16A8

1273. MAR06022_EXP_2
   acetate [extracellular] + AKG [cytosol] → acetate [cytosol] + AKG [extracellular]
   Genes: SLC16A6

1274. MAR06031_EXP_2
   acetate [cytosol] + formate [extracellular] → acetate [extracellular] + formate [cytosol]
   Genes: SLC16A6

1275. MAR06022_EXP_3
   acetate [extracellular] + AKG [cytosol] → acetate [cytosol] + AKG [extracellular]
   Genes: SLC16A7

1276. MAR06031_EXP_3
   acetate [cytosol] + formate [extracellular] → acetate [extracellular] + formate [cytosol]
   Genes: SLC16A7

1277. MAR06022_EXP_4
   acetate [extracellular] + AKG [cytosol] → acetate [cytosol] + AKG [extracellular]
   Genes: SLC16A3

1278. MAR06031_EXP_4
   acetate [cytosol] + formate [extracellular] → acetate [extracellular] + formate [cytosol]
   Genes: SLC16A3

1279. MAR06022_EXP_5
   acetate [extracellular] + AKG [cytosol] → acetate [cytosol] + AKG [extracellular]
   Genes: SLC16A1

1280. MAR06031_EXP_5
   acetate [cytosol] + formate [extracellular] → acetate [extracellular] + formate [cytosol]
   Genes: SLC16A1

1281. MAR06022_EXP_6
   acetate [extracellular] + AKG [cytosol] → acetate [cytosol] + AKG [extracellular]
   Genes: SLC16A4

1282. MAR06031_EXP_6
   acetate [cytosol] + formate [extracellular] → acetate [extracellular] + formate [cytosol]
   Genes: SLC16A4

1283. MAR06022_EXP_7
   acetate [extracellular] + AKG [cytosol] → acetate [cytosol] + AKG [extracellular]
   Genes: SLC16A5

1284. MAR06031_EXP_7
   acetate [cytosol] + formate [extracellular] → acetate [extracellular] + formate [cytosol]
   Genes: SLC16A5

1285. (reversible) (MAR06031_REV_EXP_1)
   acetate [extracellular] + formate [cytosol] → acetate [cytosol] + formate [extracellular]
   Genes: SLC16A8

1286. MAR06032_EXP_1
   acetate [cytosol] + propanoate [extracellular] → acetate [extracellular] + propanoate [cytosol]
   Genes: SLC16A8

1287. (reversible) (MAR06031_REV_EXP_2)
   acetate [extracellular] + formate [cytosol] → acetate [cytosol] + formate [extracellular]
   Genes: SLC16A6

1288. MAR06032_EXP_2
   acetate [cytosol] + propanoate [extracellular] → acetate [extracellular] + propanoate [cytosol]
   Genes: SLC16A6

1289. (reversible) (MAR06031_REV_EXP_3)
   acetate [extracellular] + formate [cytosol] → acetate [cytosol] + formate [extracellular]
   Genes: SLC16A7

1290. MAR06032_EXP_3
   acetate [cytosol] + propanoate [extracellular] → acetate [extracellular] + propanoate [cytosol]
   Genes: SLC16A7

1291. (reversible) (MAR06031_REV_EXP_4)
   acetate [extracellular] + formate [cytosol] → acetate [cytosol] + formate [extracellular]
   Genes: SLC16A3

1292. MAR06032_EXP_4
   acetate [cytosol] + propanoate [extracellular] → acetate [extracellular] + propanoate [cytosol]
   Genes: SLC16A3

1293. (reversible) (MAR06031_REV_EXP_5)
   acetate [extracellular] + formate [cytosol] → acetate [cytosol] + formate [extracellular]
   Genes: SLC16A1

1294. MAR06032_EXP_5
   acetate [cytosol] + propanoate [extracellular] → acetate [extracellular] + propanoate [cytosol]
   Genes: SLC16A1

1295. (reversible) (MAR06031_REV_EXP_6)
   acetate [extracellular] + formate [cytosol] → acetate [cytosol] + formate [extracellular]
   Genes: SLC16A4

1296. MAR06032_EXP_6
   acetate [cytosol] + propanoate [extracellular] → acetate [extracellular] + propanoate [cytosol]
   Genes: SLC16A4

1297. (reversible) (MAR06031_REV_EXP_7)
   acetate [extracellular] + formate [cytosol] → acetate [cytosol] + formate [extracellular]
   Genes: SLC16A5

1298. MAR06032_EXP_7
   acetate [cytosol] + propanoate [extracellular] → acetate [extracellular] + propanoate [cytosol]
   Genes: SLC16A5